Cardiolipin Biosynthesis CL(10:0/i-16:0/23:0/23:0) (SMP0181754, PW183446)

Organism: Homo sapiens
Category: Metabolic

Description
Cardiolipin (CL) is an important component of the inner mitochondrial membrane where it constitutes about 20% of the total lipid composition. It is essential for the optimal function of numerous enzymes that are involved in mitochondrial energy metabolism (Wikipedia). Cardiolipin biosynthesis occurs mainly in the mitochondria, but there also exists an alternative synthesis route for CDP-diacylglycerol that takes place in the endoplasmic reticulum. This second route may supplement this pathway. All membrane-localized enzymes are coloured dark green in the image. First, dihydroxyacetone phosphate (or glycerone phosphate) from glycolysis is used by the cytosolic enzyme glycerol-3-phosphate dehydrogenase [NAD(+)] to synthesize sn-glycerol 3-phosphate. Second, the mitochondrial outer membrane enzyme glycerol-3-phosphate acyltransferase esterifies an acyl-group to the sn-1 position of sn-glycerol 3-phosphate to form 1-acyl-sn-glycerol 3-phosphate (lysophosphatidic acid or LPA). Third, the enzyme 1-acyl-sn-glycerol-3-phosphate acyltransferase converts LPA into phosphatidic acid (PA or 1,2-diacyl-sn-glycerol 3-phosphate) by esterifying an acyl-group to the sn-2 position of the glycerol backbone. PA is then transferred to the inner mitochondrial membrane to continue cardiolipin synthesis. Fourth, magnesium-dependent phosphatidate cytidylyltransferase catalyzes the conversion of PA into CDP-diacylglycerol. Fifth, CDP-diacylglycerol--glycerol-3-phosphate 3-phosphatidyltransferase synthesizes phosphatidylglycerophosphate (PGP). Sixth, phosphatidylglycerophosphatase and protein-tyrosine phosphatase dephosphorylates PGP to form phosphatidylglycerol (PG). Last, cardiolipin synthase catalyzes the synthesis of cardiolipin by transferring a phosphatidyl group from a second CDP-diacylglycerol to PG. It requires a divalent metal cation cofactor.

References
PMID 16678169, PMID 21173190, PMID 22409430, PMID 18238778, PMID 16460752, PMID 24549054, PMID 7772607, PMID 14702039, PMID 17974005